model_delbrueckii_curado (saranicolesousa/S4WC): Reactions with no subsystem (part 3 of 3)
Organism: an organism or community that the file does not name
446 reactions and 156 genes.

297. (3.6.1.5|3.6.5.1|3.6.5.2|3.6.5.3|3.6.5.4|3.6.5.5|3.6.5.6) (UF01848_C)
   GTP(4-) + H2O -> GDP(3-) + H+ + phosphate  (cytosol)
   Genes: CCE92654

298. (3.6.1.52) (UF01849_C)
   H2O + 1,5-bis(diphospho)-1D-myo-inositol 2,3,4,6-tetrakisphosphate(13-) -> 2 H+ + phosphate + 1-diphospho-1D-myo-inositol 2,3,4,5,6-pentakisphosphate(13-)  (cytosol)
   Genes: CCE93779

299. Apyrase(3.6.1.5) (UF01856_C)
   GTP(4-) + 2 H2O -> GMP(2-) + 2 H+ + 2 phosphate  (cytosol)
   Genes: CCE94171
   KEGG RXN-14201

300. (2R,3S)-3-isopropylmalate hydro-lyase (2-isopropylmaleate-forming) (4.2.1.33) (UF02096_C)
   2-isopropylmaleate(2-) + H2O <-> 3-carboxy-2-hydroxy-4-methylpentanoate  (cytosol)
   Genes: CCE93050
   KEGG R10170

301. (5.4.99.28) (UF02234_C)
   2,5-diamino-6-(1-D-ribitylamino)pyrimidin-4(3H)-one 5'-phosphate(2-) + H2O + H+ -> 5-amino-6-(5-phosphoribitylamino)uracil(2-) + ammonium  (cytosol)
   Genes: CCE92052

302. (3.1.3.-) (UF01610_C)
   5-amino-6-(5-phosphoribitylamino)uracil(2-) + H2O -> 5-amino-6-(D-ribitylamino)uracil + phosphate  (cytosol)

303. acyl-CoA hydrolase (3.1.2.2|3.1.2.20) (UF02330_C)
   H2O + (9Z,12Z,15Z)-alpha-linolenoyl-CoA -> coenzyme A(4-) + 3 H+ + (9Z,12Z,15Z)-alpha-linolenate  (cytosol)
   Genes: CCE92739
   KEGG R00383

304. artificial (UF02405_C)
   4.9208 Chitin monomer -> chitin 1 g  (cytosol)

305. artificial (UF02406_C)
   0.954 dATP(4-) + 0.636 dCTP(4-) + 0.636 dGTP(4-) + 0.954 dTTP(4-) + H2O + 3.179 H+ -> DNA 1 g + 3.179 diphosphate(3-)  (cytosol)

306. artificial (UF02407_C)
   6.1736 (1->3)-beta-D-glucan -> (1->3)-beta-D-glucan 1 g  (cytosol)

307. artificial (UF02413_C)
   1.1252 Ala-tRNA(Ala) + 0.3941 Arg-tRNA(Arg) + 0.2494 Asn-tRNA(Asn) + 0.7296 Asp-tRNA(Asp) + 0.0162 Cys-tRNA(Cys) + 0.2585 Gln-tRNA(Gln) + 0.7402 Glu-tRNA(Glu) + 0.7122 Gly-tRNA(Gly) + 18.0785 GTP(4-) + 19.0785 H2O + 0.1626 His-tRNA(His) + 0.4726 Ile-tRNA(Ile) + 0.7269 Leu-tRNA(Leu) + 0.7019 Lys-tRNA(Lys) + 0.1243 Met-tRNA(Met) + 0.3284 Phe-tRNA(Phe) + 0.4039 Pro-tRNA(Pro) + 0.4547 Ser-tRNA(Ser) + 0.4694 Thr-tRNA(Thr) + 0.0697 Trp-tRNA(Trp) + 0.2502 Tyr-tRNA(Tyr) + 0.649 Val-tRNA(Val) -> 18.0785 GDP(3-) + 26.7439 H+ + 18.0785 phosphate + protein + 1.1252 TRNA(Ala) + 0.3941 TRNA(Arg) + 0.2494 TRNA(Asn) + 0.7296 TRNA(Asp) + 0.0162 TRNA(Cys) + 0.2585 TRNA(Gln) + 0.7402 tRNA(Glu) + 0.7122 TRNA(Gly) + 0.1626 TRNA(His) + 0.4726 TRNA(Ile) + 0.7269 TRNA(Leu) + 0.7019 TRNA(Lys) + 0.1243 TRNA(Met) + 0.3284 TRNA(Phe) + 0.4039 TRNA(Pro) + 0.4547 TRNA(Ser) + 0.4694 TRNA(Thr) + 0.0697 TRNA(Trp) + 0.2502 TRNA(Tyr) + 0.649 TRNA(Val)  (cytosol)

308. artificial (UF02418_R)
   2.52112 ergosterol -> ergosterol 1 g  (endoplasmic reticulum)

309. artificial (UF02415_R)
   0.96 ergosterol 1 g + 0.04 zymosterol -> sterol  (endoplasmic reticulum)

310. artificial (UF02419_R)
   2.59985 zymosterol -> zymosterol  (endoplasmic reticulum)

311. artificial 1 1 0 1 1 (UF02416_R)
   0.96 cholesterol 1g + 0.04 zymosterol -> sterol  (endoplasmic reticulum)

312. artificial (UF02420_C)
   2.9211 alpha,alpha-trehalose -> Trehalose 1 g  (cytosol)

313. Phosphatidate 1 g (monounsaturated) transport (UF02456_C)
   2 H+ + phosphatidate -> 0.6582 phosphatidate 1 g (monounsaturated)  (cytosol)

314. Phosphocholine 1 g (monounsaturated) transport (UF02459_TCM)
   1,2-diacyl-sn-glycero-3-phosphocholine -> 0.7454 Phosphocholine 1 g (monounsaturated)  (cytosol)

315. phosphatidylethanolamine zwitterion transport (UF02460_TCM)
   phosphatidylethanolamine zwitterion -> 0.7033 phosphatidylethanolamine 1 g (monounsaturated)  (cytosol)

316. 3-sn-phosphatidyl-L-serine(1-) transport (UF02468_TCM)
   H+ + 3-sn-phosphatidyl-L-serine(1-) -> 0.7463 phosphoserine 1 g (monounsaturated)  (cytosol)

317. spontaneous (UF02908_C)
   3-carboxy-4-methyl-2-oxopentanoate + H+ -> 4-methyl-2-oxopentanoate + CO2  (cytosol)

318. (R)-2.3-dihydroxy-3-methylbutanoate:NADP+ oxidoreductase (isomerizing) (1.1.1.86|1.1.1.383) (UF00272_c)
   (S)-2-acetolactate + NADPH(4-) -> (R)-2,3-dihydroxy-3-methylbutanoate + NADP(3-)  (cytosol)
   Genes: CCE89636

319. (R)-2.3-Dihydroxy-3-methylbutanoate hydro-lyase (4.2.1.9) (UF02115_c)
   (R)-2,3-dihydroxy-3-methylbutanoate -> 3-methyl-2-oxobutanoate + H2O  (cytosol)
   Genes: CCE92734

320. 5.10-Methylenetetrahydrofolate:3-methyl-2-oxobutanoate hydroxymethyltransferase (2.1.2.11) (UF00853_c)
   3-methyl-2-oxobutanoate + H2O + (6R)-5,10-methylenetetrahydrofolate(2-) -> 2-dehydropantoate + (6S)-5,6,7,8-tetrahydrofolate  (cytosol)
   Genes: CCE90952 or CCE91791

321. ferrocytochrome-c:hydrogen-peroxide oxidoreductase (1.11.1.5) (UF00311_c)
   2 ferrocytochrome c + hydrogen peroxide -> 2 ferricytochrome c + 2 H2O  (cytosol)
   Genes: CCE90131 or CCE91248

322. (S)-lactate:oxygen 2-oxidoreductase (decarboxylating) (1.13.12.4) (UF00336_x)
   (S)-lactate + dioxygen -> acetate + CO2 + H2O  (peroxisome)
   Genes: CCE90133

323. Acetate:CoA ligase (AMP-forming) (6.2.1.1) (UF02268_x)
   acetate + ATP(4-) + coenzyme A(4-) -> acetyl-CoA(4-) + AMP(2-) + diphosphate(3-)  (peroxisome)
   Genes: CCE94295

324. Acetyl-CoA:carnitine O-acetyltransferase (2.3.1.7) (UF01044_X)
   acetyl-CoA(4-) + L-carnitine <-> O-acetyl-L-carnitine + coenzyme A(4-)  (peroxisome)
   Genes: CCE93920
   KEGG R02396

325. medium-chain acyl-CoA ligase (6.2.1.1|6.2.1.2) (UF02299_X)
   ATP(4-) + coenzyme A(4-) + hexanoate -> AMP(2-) + hexanoyl-CoA(4-) + diphosphate(3-)  (peroxisome)
   Genes: CCE94295
   KEGG R00235|R00389

326. acyl-CoA oxidase (1.3.3.6) (UF00657_X)
   hexanoyl-CoA(4-) + dioxygen -> (2E)-hexenoyl-CoA + hydrogen peroxide  (peroxisome)
   Genes: CCE92166
   KEGG R00388

327. long-chain-fatty-acid:CoA ligase (AMP-forming) (6.2.1.3) (UF02322_X)
   ATP(4-) + coenzyme A(4-) + (9Z,12Z,15Z)-alpha-linolenate + 2 H+ -> AMP(2-) + (9Z,12Z,15Z)-alpha-linolenoyl-CoA + diphosphate(3-)  (peroxisome)
   Genes: CCE94138
   KEGG R00390

328. acyl-CoA oxidase (1.3.3.6) (UF00616_X)
   dioxygen + (9Z,12Z,15Z)-alpha-linolenoyl-CoA -> (2E,9Z,12Z,15Z)-alpha-linolenoyl-CoA + hydrogen peroxide  (peroxisome)
   Genes: CCE92166
   KEGG R00388

329. long-chain-fatty-acid:CoA ligase (AMP-forming) (6.2.1.3) (UF02325_X)
   ATP(4-) + coenzyme A(4-) + (9Z,12Z)-linoleate -> AMP(2-) + (9Z,12Z)-linoleoyl-CoA + diphosphate(3-)  (peroxisome)
   Genes: CCE94138
   KEGG R00390

330. acyl-CoA oxidase (1.3.3.6) (UF00621_X)
   dioxygen + (9Z,12Z)-linoleoyl-CoA -> (2E,9Z,12Z)-linoleoyl-CoA + hydrogen peroxide + 2 H+  (peroxisome)
   Genes: CCE92166
   KEGG R00388

331. long-chain-fatty-acid:CoA ligase (AMP-forming) (6.2.1.3) (UF02328_X)
   ATP(4-) + coenzyme A(4-) + (9Z)-oleate -> AMP(2-) + (9Z)-oleoyl-CoA + diphosphate(3-)  (peroxisome)
   Genes: CCE94138
   KEGG R00390

332. acyl-CoA oxidase (1.3.3.6) (UF00659_X)
   dioxygen + (9Z)-oleoyl-CoA -> (2E,9Z)-octadecadienoyl-CoA + hydrogen peroxide + 2 H+  (peroxisome)
   Genes: CCE92166
   KEGG R00388

333. long-chain-fatty-acid:CoA ligase (AMP-forming) (6.2.1.3) (UF02336_X)
   ATP(4-) + coenzyme A(4-) + tridecanoate -> AMP(2-) + diphosphate(3-) + tridecanoyl-CoA  (peroxisome)
   Genes: CCE94138
   KEGG R00390

334. acyl-CoA hydrolase (3.1.2.2|3.1.2.20) (UF01575_X)
   tridecanoyl-CoA + H2O -> tridecanoate + coenzyme A(4-) + H+  (peroxisome)
   Genes: CCE92739
   KEGG R00383

335. long-chain-fatty-acid---CoA ligase (6.2.1.3) (UF02339_X)
   ATP(4-) + coenzyme A(4-) + palmitate -> AMP(2-) + palmitoyl-CoA(4-) + diphosphate(3-)  (peroxisome)
   Genes: CCE94138
   KEGG R00390

336. acyl-CoA oxidase (1.3.3.6) (UF00646_X)
   dioxygen + palmitoyl-CoA(4-) -> hydrogen peroxide + (2E)-hexadecenoyl-CoA  (peroxisome)
   Genes: CCE92166
   KEGG R00388

337. long-chain-fatty-acid---CoA ligase (6.2.1.3) (UF02340_X)
   ATP(4-) + coenzyme A(4-) + (9Z)-hexadecenoate -> AMP(2-) + (9Z)-palmitoleoyl-CoA + diphosphate(3-)  (peroxisome)
   Genes: CCE94138
   KEGG R00390

338. acyl-CoA oxidase (1.3.3.6) (UF00663_X)
   (9Z)-palmitoleoyl-CoA + dioxygen -> (2E,9Z)-hexadecadienoyl-CoA + hydrogen peroxide + 2 H+  (peroxisome)
   Genes: CCE92166
   KEGG R00388

339. long-chain-fatty-acid---CoA ligase (6.2.1.3) (UF02342_X)
   ATP(4-) + coenzyme A(4-) + stearate -> AMP(2-) + diphosphate(3-) + stearoyl-CoA(4-)  (peroxisome)
   Genes: CCE94138
   KEGG R00390

340. acyl-CoA oxidase (1.3.3.6) (UF00647_X)
   dioxygen + stearoyl-CoA(4-) -> hydrogen peroxide + (2E)-octadecenoyl-CoA  (peroxisome)
   Genes: CCE92166
   KEGG R00388

341. stearoyl-CoA hydrolase (3.1.2.2|3.1.2.20) (UF01585_X)
   H2O + stearoyl-CoA(4-) -> coenzyme A(4-) + H+ + stearate  (peroxisome)
   Genes: CCE92739
   KEGG R08174|RXN-9624

342. long-chain-fatty-acid:CoA ligase (AMP-forming) (6.2.1.3) (UF02318_X)
   (9Z)-myristoleate + ATP(4-) + coenzyme A(4-) -> AMP(2-) + (9Z)-tetradecenoyl-CoA + diphosphate(3-)  (peroxisome)
   Genes: CCE94138
   KEGG R00390

343. acyl-CoA oxidase (1.3.3.6) (UF00628_X)
   (9Z)-tetradecenoyl-CoA + dioxygen -> (2E,9Z)-tetradecadienoyl-CoA + hydrogen peroxide + 2 H+  (peroxisome)
   Genes: CCE92166
   KEGG R00388

344. long-chain-fatty-acid:CoA ligase (AMP-forming) (6.2.1.3) (UF02332_X)
   (10E)-heptadecenoate + ATP(4-) + coenzyme A(4-) -> (10E)-heptadecenoyl-CoA + AMP(2-) + diphosphate(3-)  (peroxisome)
   Genes: CCE94138
   KEGG R00390

345. acyl-CoA oxidase (1.3.3.6) (UF00632_X)
   (10E)-heptadecenoyl-CoA + dioxygen -> (2E,10E)-heptadecadienoyl-CoA + hydrogen peroxide  (peroxisome)
   Genes: CCE92166
   KEGG R00388

346. long-chain-fatty-acid:CoA ligase (AMP-forming) (6.2.1.3) (UF02333_X)
   (10Z)-heptadecenoate + ATP(4-) + coenzyme A(4-) -> (10Z)-heptadecenoyl-CoA + AMP(2-) + diphosphate(3-)  (peroxisome)
   Genes: CCE94138
   KEGG R00390

347. acyl-CoA oxidase (1.3.3.6) (UF00633_X)
   (10Z)-heptadecenoyl-CoA + dioxygen -> (2E,10Z)-heptadecadienoyl-CoA + hydrogen peroxide  (peroxisome)
   Genes: CCE92166
   KEGG R00388

348. long-chain-fatty-acid---CoA ligase (6.2.1.3) (UF02341_X)
   heptadecanoate + ATP(4-) + coenzyme A(4-) -> AMP(2-) + heptadecanoyl-CoA + diphosphate(3-)  (peroxisome)
   Genes: CCE94138
   KEGG R00390

349. acyl-CoA oxidase (1.3.3.6) (UF00655_X)
   heptadecanoyl-CoA + dioxygen -> (2E)-heptadecenoyl-CoA + hydrogen peroxide  (peroxisome)
   Genes: CCE92166
   KEGG R00388

350. long-chain-fatty-acid---CoA ligase (6.2.1.3) (UF02343_X)
   arachidate + ATP(4-) + coenzyme A(4-) -> AMP(2-) + icosanoyl-CoA(4-) + diphosphate(3-)  (peroxisome)
   Genes: CCE94138
   KEGG R00390

351. acyl-CoA oxidase (1.3.3.6) (UF00640_X)
   icosanoyl-CoA(4-) + dioxygen -> (2E)-icosenoyl-CoA + hydrogen peroxide  (peroxisome)
   Genes: CCE92166
   KEGG R00388

352. long-chain-fatty-acid---CoA ligase (6.2.1.3) (UF02344_X)
   behenate + ATP(4-) + coenzyme A(4-) -> AMP(2-) + behenoyl-CoA(4-) + diphosphate(3-)  (peroxisome)
   Genes: CCE94138
   KEGG R00390

353. acyl-CoA oxidase (1.3.3.6) (UF00641_X)
   behenoyl-CoA(4-) + dioxygen -> (2E)-docosenoyl-CoA + hydrogen peroxide  (peroxisome)
   Genes: CCE92166
   KEGG R00388

354. long-chain-fatty-acid---CoA ligase (6.2.1.3) (UF02346_X)
   cerotate + ATP(4-) + coenzyme A(4-) -> AMP(2-) + hexacosanoyl-CoA + diphosphate(3-)  (peroxisome)
   Genes: CCE94138
   KEGG R00390

355. acyl-CoA oxidase (1.3.3.6) (UF00648_X)
   hexacosanoyl-CoA + dioxygen -> (2E)-hexacosenoyl-CoA + hydrogen peroxide  (peroxisome)
   Genes: CCE92166
   KEGG R00388

356. (2.3.1.7) (UF02876_X)
   L-carnitine + propionyl-CoA(4-) <-> O-propanoylcarnitine + coenzyme A(4-)  (peroxisome)
   Genes: CCE93920
   KEGG RXN-18367

357. acyl-CoA oxidase (1.3.3.6) (UF00653_X)
   dioxygen + tridecanoyl-CoA -> (2E)-tridecenoyl-CoA + hydrogen peroxide + 2 H+  (peroxisome)
   Genes: CCE92166
   KEGG R00388

358. ergosterol:NADP+ Delta24(24(1))-oxidoreductase (1.3.1.71) (UF00603_c)
   ergosta-5,7,22,24(28)-tetraen-3beta-ol + H+ + NADPH(4-) -> ergosterol + NADP(3-)  (cytosol)
   Genes: CCE91694

359. protoporphyrinogen-IX:oxygen oxidoreductase (1.3.3.4) (UF00615_c)
   3 dioxygen + protoporphyrinogen(2-) -> protoporphyrin(2-) + 3 hydrogen peroxide  (cytosol)
   Genes: CCE94140

360. protoheme ferro-lyase (protoporphyrin-forming) (4.99.1.1) (UF02154_c)
   iron(2+) + protoporphyrin(2-) -> 2 H+ + ferroheme b  (cytosol)
   Genes: CCE93771

361. (2.5.1.-) (UF01141_c)
   ferroheme b + 2-trans,6-trans-farnesyl diphosphate(3-) + H2O + 2 H+ -> heme O + diphosphate(3-)  (cytosol)

362. succinyl-CoA:glycine C-succinyltransferase (decarboxylating) (2.3.1.37) (UF00992_c)
   glycine zwitterion + succinyl-CoA -> 5-amino-4-oxopentanoate + CO2 + coenzyme A(4-)  (cytosol)
   Genes: CCE90311

363. squalene synthase (2.5.1.21) (UF01156_c)
   2 2-trans,6-trans-farnesyl diphosphate(3-) + H+ + NADPH(4-) -> NADP(3-) + 2 diphosphate(3-) + squalene  (cytosol)
   Genes: CCE90155

364. squalene.NADPH-hemoprotein:oxygen oxidoreductase (2.3-epoxidizing) (1.14.14.17) (UF00418_c)
   squalene + H+ + NADPH(4-) + dioxygen -> (S)-2,3-epoxysqualene + H2O + NADP(3-)  (cytosol)
   Genes: CCE89689

365. (S)-2.3-Epoxysqualene mutase (cyclizing. lanosterol-forming) (5.4.99.7) (UF02236_c)
   (S)-2,3-epoxysqualene -> lanosterol  (cytosol)
   Genes: CCE92519

366. (1.14.13.70) (UF00403_c)
   2 H+ + lanosterol + 3 NADPH(4-) + 3 dioxygen -> 4,4-dimethyl-5alpha-cholesta-8,14,24-trien-3beta-ol + formate + 4 H2O + 3 NADP(3-)  (cytosol)
   Genes: CCE89787

367. 4.4-dimethyl-5a-cholesta-8.24-dien-3b-ol:NADP+ D14-oxidoreductase (1.3.1.70) (UF00602_c)
   4,4-dimethyl-5alpha-cholesta-8,14,24-trien-3beta-ol + H+ + NADPH(4-) -> 14-demethyllanosterol + NADP(3-)  (cytosol)
   Genes: CCE92127

368. (2E.6E)-farnesyl-diphosphate:isopentenyl-diphosphate farnesyltranstransferase (adding 3 isopentenyl units) (2.5.1.83) (UF01176_m)
   2-trans,6-trans-farnesyl diphosphate(3-) + 3 isopentenyl diphosphate -> all-trans-hexaprenyl diphosphate + 3 diphosphate(3-)  (mitochondrion)
   Genes: CCE92004

369. L-tyrosine:2-oxoglutarate aminotransferase (2.6.1.1|2.6.1.5|2.6.1.9|2.6.1.57) (UF01199_x)
   3-(4-hydroxyphenyl)pyruvate + L-glutamate <-> 2-oxoglutarate + L-tyrosine zwitterion  (peroxisome)
   Genes: CCE89583 or CCE89526

370. L-Phenylalanine:2-oxoglutarate aminotransferase (2.6.1.1|2.6.1.5|2.6.1.9|2.6.1.57) (UF01198_x)
   L-glutamate + keto-phenylpyruvate <-> 2-oxoglutarate + L-phenylalanine zwitterion  (peroxisome)
   Genes: CCE89583 or CCE89526

371. L-phenylalanine:pyruvate aminotransferase (2.6.1.58) (UF01229_x)
   L-phenylalanine zwitterion + pyruvate <-> L-alanine zwitterion + keto-phenylpyruvate  (peroxisome)
   Genes: CCE92163

372. L-tyrosine:pyruvate aminotransferase (2.6.1.58) (UF01228_x)
   3-(4-hydroxyphenyl)pyruvate + L-alanine zwitterion <-> pyruvate + L-tyrosine zwitterion  (peroxisome)
   Genes: CCE92163

373. sterol estarase (3.1.1.13) (UF01515_c)
   episterol ester + H2O -> 9xi-episterol + fatty acid  (cytosol)
   Genes: CCE90361

374. sterol estarase (3.1.1.13) (UF01516_c)
   ergosterol ester + H2O -> ergosterol + fatty acid  (cytosol)
   Genes: CCE90361

375. sterol estarase (3.1.1.13) (UF01517_c)
   fecosterol ester + H2O -> fatty acid + fecosterol  (cytosol)
   Genes: CCE90361

376. sterol estarase (3.1.1.13) (UF01518_c)
   H2O + lanosterol ester -> fatty acid + lanosterol  (cytosol)
   Genes: CCE90361

377. cholesterol ester acylhydrolase (3.1.1.13) (UF01519_c)
   cholesterol ester + H2O -> fatty acid + cholesterol  (cytosol)
   Genes: CCE90361

378. sterol estarase (3.1.1.13) (UF01520_c)
   H2O + zymosterol ester -> fatty acid + zymosterol  (cytosol)
   Genes: CCE90361

379. isocitrate glyoxylate-lyase (succinate-forming) (4.1.3.1) (UF01947_m)
   isocitric acid -> glyoxylate + succinate(2-)  (mitochondrion)
   Genes: CCE94056 or CCE91021

380. (S)-3-hydroxy-3-methylglutaryl-CoA acetoacetate-lyase (acetyl-CoA-forming) (4.1.3.4) (UF01955_c)
   (S)-3-hydroxy-3-methylglutaryl-CoA -> acetoacetate + acetyl-CoA(4-)  (cytosol)
   Genes: CCE93394

381. L-serine ammonia-lyase (4.3.1.17|4.3.1.19) (UF02130_c)
   L-serine zwitterion -> ammonium + pyruvate  (cytosol)
   Genes: CCE92238

382. L-threonine ammonia-lyase (4.3.1.17|4.3.1.19) (UF02131_c)
   L-threonine zwitterion -> 2-oxobutanoate + ammonium  (cytosol)
   Genes: CCE92238

383. (5.3.3.5) (UF02177_r)
   fecosterol -> 9xi-episterol  (endoplasmic reticulum)

384. episterol,ferrocytochrome b5:oxygen oxidoreductase 5,6-dehydrogenating (1.14.19.20) (UF00445_r)
   9xi-episterol + 2 ferrocytochrome b5 + 2 H+ + dioxygen -> 5,7,24(28)-ergostatrienol + 2 ferricytochrome b5 + 2 H2O  (endoplasmic reticulum)
   Genes: CCE90956

385. ergosta-5,7,24(28)-trien-3beta-ol,NADPH:oxygen oxidoreductase (22,23-dehydrogenating) (1.14.19.41) (UF00447_r)
   5,7,24(28)-ergostatrienol + H+ + NADPH(4-) + dioxygen <-> ergosta-5,7,22,24(28)-tetraen-3beta-ol + 2 H2O + NADP(3-)  (endoplasmic reticulum)
   Genes: CCE90780

386. sterol-4alpha-carboxylate 3-dehydrogenase (decarboxylating) (1.1.1.170) (UF00066_R)
   NADP(3-) + 4alpha-carboxy-5alpha-cholesta-8,24-dien-3beta-ol -> CO2 + NADPH(4-) + zymosterone + H+  (endoplasmic reticulum)
   Genes: CCE93030
   KEGG R12404

387. C3-sterol dehydrogenase (1.1.1.170) (UF00064_R)
   4alpha-formyl-4beta-methyl-5alpha-cholesta-8,24-dien-3beta-ol + NADPH(4-) + dioxygen -> 4beta-methylzymosterol-4alpha-carboxylate + H2O + NADP(3-)  (endoplasmic reticulum)
   Genes: CCE93030

388. (1.14.13.70) (UF00403_R)
   2 H+ + lanosterol + 3 NADPH(4-) + 3 dioxygen -> 4,4-dimethyl-5alpha-cholesta-8,14,24-trien-3beta-ol + formate + 4 H2O + 3 NADP(3-)  (endoplasmic reticulum)
   Genes: CCE89787

389. formate:NAD+ oxidoreductase (1.2.1.2|1.17.1.9) (UF00477_r)
   formate + NAD(1-) -> CO2 + NADH(2-)  (endoplasmic reticulum)
   Genes: CCE90952 or CCE91791

390. alcohol dehydrogenase (1.1.1.-) (UF00005_r)
   4-hydroxybenzaldehyde + NADH(2-) + H+ -> 4-hydroxybenzyl alcohol + NAD(1-)  (endoplasmic reticulum)

391. (1.2.3.-) (UF00543_r)
   4-hydroxybenzyl alcohol + dioxygen -> 4-hydroxybenzaldehyde + hydrogen peroxide  (endoplasmic reticulum)

392. 4-Hydroxyphenylacetaldehyde:NAD+ oxidoreductase (1.2.1.5|1.2.1.29|1.2.1.53) (UF00523_r)
   (4-hydroxyphenyl)acetaldehyde + H2O + NAD(1-) -> (4-hydroxyphenyl)acetate + 2 H+ + NADH(2-)  (endoplasmic reticulum)
   Genes: CCE89546 or CCE94304 or CCE94042

393. 4-Hydroxyphenylacetaldehyde:NADP+ oxidoreductase (1.2.1.5) (UF00521_r)
   (4-hydroxyphenyl)acetate + 2 H+ + NADPH(4-) -> (4-hydroxyphenyl)acetaldehyde + H2O + NADP(3-)  (endoplasmic reticulum)
   Genes: CCE89546 or CCE94304 or CCE94042

394. NADH:ferricytochrome-b5 oxidoreductase (1.6.2.2) (UF00793_r)
   2 ferricytochrome b5 + NADH(2-) <-> 2 ferrocytochrome b5 + H+ + NAD(1-)  (endoplasmic reticulum)
   Genes: CCE92614 or CCE90160

395. Phenylacetaldehyde:NAD+ oxidoreductase (1.2.1.5|1.2.1.39) (UF00524_r)
   H2O + NAD(1-) + phenylacetaldehyde -> 2 H+ + NADH(2-) + phenylacetate  (endoplasmic reticulum)
   Genes: CCE89546 or CCE94304 or CCE94042

396. Aldehyde:NADP+ oxidoreductase (1.2.1.5) (UF00522_r)
   2 H+ + NADPH(4-) + phenylacetate -> H2O + NADP(3-) + phenylacetaldehyde  (endoplasmic reticulum)
   Genes: CCE89546 or CCE94304 or CCE94042

397. 4alpha-methylsterol monooxygenase (1.14.18.9|1.14.13.72) (UF00432_R)
   4alpha-formyl-5alpha-cholesta-8,24-dien-3beta-ol + NADPH(4-) + dioxygen + H+ -> H2O + NADP(3-) + 4alpha-carboxy-5alpha-cholesta-8,24-dien-3beta-ol  (endoplasmic reticulum)
   Genes: CCE92411 or CCE92384

398. NADPH:ferricytochrome oxidoreductase (1.6.2.4) (UF00794_r)
   ferricytochrome c + 2 NADPH(4-) -> ferrocytochrome c + H+ + 2 NADP(3-)  (endoplasmic reticulum)
   Genes: CCE92578

399. ferrocytochrome-c:hydrogen-peroxide oxidoreductase (1.11.1.5) (UF00311_r)
   2 ferrocytochrome c + hydrogen peroxide -> 2 ferricytochrome c + 2 H2O  (endoplasmic reticulum)
   Genes: CCE90131 or CCE91248

400. alcohol dehydrogenase (1.1.1.-)_0_0_0_1_1 (UF00006_r)
   veratraldehyde + NADPH(4-) + H+ -> veratryl alcohol + NADP(3-)  (endoplasmic reticulum)

401. (1.2.3.-) 0 0 0 1 1 (UF00544_r)
   veratryl alcohol + dioxygen -> veratraldehyde + hydrogen peroxide  (endoplasmic reticulum)

402. enoyl-[acyl-carrier-protein] reductase (NADPH) (1.3.1.10|1.3.1.39|1.3.1.104) (UF00569_C)
   (2E)-dodecenoyl-[acp] + NADPH(4-) -> H+ + NADP(3-) + dodecanoyl-[acp]  (cytosol)
   Genes: CCE90361
   KEGG R01404

403. acyl-CoA oxidase (1.3.3.6) (UF00626_X)
   (8E)-pentadecenoyl-CoA + dioxygen -> (2E,8E)-pentadecadienoyl-CoA + hydrogen peroxide + 2 H+  (peroxisome)
   Genes: CCE92166
   KEGG R00388

404. acyl-CoA oxidase (1.3.3.6) (UF00627_X)
   (8Z)-pentadecenoyl-CoA + dioxygen -> (2E,8Z)-pentadecadienoyl-CoA + hydrogen peroxide  (peroxisome)
   Genes: CCE92166
   KEGG R00388

405. acyl-CoA oxidase (1.3.3.6) (UF00629_X)
   (7Z)-dodecenoyl-CoA + dioxygen + 2 H+ -> (2E,7Z)-dodecadienoyl-CoA + hydrogen peroxide  (peroxisome)
   Genes: CCE92166
   KEGG R00388

406. acyl-CoA oxidase (1.3.3.6) (UF00630_X)
   (5Z)-decenoyl-CoA + dioxygen -> (2E,5Z)-decadienoyl-CoA + hydrogen peroxide + 2 H+  (peroxisome)
   Genes: CCE92166
   KEGG R00388

407. acyl-CoA oxidase (1.3.3.6) (UF00634_X)
   (4E)-undecenoyl-CoA + dioxygen -> (2E,4E)-undecadienoyl-CoA + hydrogen peroxide  (peroxisome)
   Genes: CCE92166
   KEGG R00388

408. acyl-CoA oxidase (1.3.3.6) (UF00635_X)
   (4Z)-undecenoyl-CoA + dioxygen -> (2E,4Z)-undecadienoyl-CoA + hydrogen peroxide  (peroxisome)
   Genes: CCE92166
   KEGG R00388

409. 2.4-dienoyl-CoA reductase (NADPH) (1.3.1.34) (UF00596_X)
   (2E,4Z)-undecadienoyl-CoA + NADPH(4-) + H+ -> (3E)-undecenoyl-CoA + NADP(3-)  (peroxisome)
   Genes: CCE89421
   KEGG R04319

410. acyl-CoA oxidase (1.3.3.6) (UF00637_X)
   (6E)-tridecenoyl-CoA + dioxygen -> (2E,6E)-tridecadienoyl-CoA + hydrogen peroxide + 2 H+  (peroxisome)
   Genes: CCE92166
   KEGG R00388

411. acyl-CoA oxidase (1.3.3.6) (UF00638_X)
   (6Z)-tridecenoyl-CoA + dioxygen -> (2E,6Z)-tridecadienoyl-CoA + hydrogen peroxide + 2 H+  (peroxisome)
   Genes: CCE92166
   KEGG R00388

412. acyl-CoA oxidase (1.3.3.6) (UF00642_X)
   tetracosanoyl-CoA + dioxygen -> (2E)-tetracosenoyl-CoA + hydrogen peroxide  (peroxisome)
   Genes: CCE92166
   KEGG R00388

413. acyl-CoA oxidase (1.3.3.6) (UF00649_X)
   pentanoyl-CoA(4-) + dioxygen -> (2E)-pentenoyl-CoA + hydrogen peroxide  (peroxisome)
   Genes: CCE92166
   KEGG R00388

414. acyl-CoA oxidase (1.3.3.6) (UF00650_X)
   heptanoyl-CoA + dioxygen -> (2E)-heptenoyl-CoA + hydrogen peroxide + 2 H+  (peroxisome)
   Genes: CCE92166
   KEGG R00388

415. acyl-CoA oxidase (1.3.3.6) (UF00651_X)
   nonanoyl-CoA + dioxygen -> (2E)-nonenoyl-CoA + hydrogen peroxide  (peroxisome)
   Genes: CCE92166
   KEGG R00388

416. acyl-CoA oxidase (1.3.3.6) (UF00652_X)
   undecanoyl-CoA + dioxygen + 2 H+ -> (2E)-undecenoyl-CoA + hydrogen peroxide  (peroxisome)
   Genes: CCE92166
   KEGG R00388

417. acyl-CoA oxidase (1.3.3.6) (UF00654_X)
   pentadecanoyl-CoA + dioxygen -> (2E)-pentadecenoyl-CoA + hydrogen peroxide  (peroxisome)
   Genes: CCE92166
   KEGG R00388

418. D-alanine:oxygen oxidoreductase (deaminating) (1.4.3.3|1.4.3.19) (UF00750_X)
   D-alanine zwitterion + H2O + dioxygen -> hydrogen peroxide + ammonium + pyruvate  (peroxisome)
   Genes: CCE91850
   KEGG R05861

419. ethanolamine N-methyltransferase (2.1.1.-) (UF00816_C)
   N-methylethanolamine + S-adenosyl-L-methionine zwitterion <-> N,N-dimethylethanolamine + S-adenosyl-L-homocysteine zwitterion + 2 H+  (cytosol)

420. (2.4.2.8|2.4.2.22) (UF01137_C)
   9H-xanthine + 5-O-phosphonato-alpha-D-ribofuranosyl diphosphate(5-) -> diphosphate(3-) + 5'-xanthylate(2-)  (cytosol)
   Genes: CCE89687

421. dATP:D-glucosamine 6-phosphotransferase (2.7.1.1) (UF01267_C)
   D-glucosamine(1+) + dATP(4-) -> dADP(3-) + alpha-D-glucosamine 6-phosphate + H+  (cytosol)
   Genes: CCE91559 or CCE92233
   KEGG R01965

422. ITP:D-glucosamine 6-phosphotransferase (2.7.1.1) (UF01268_C)
   D-glucosamine(1+) + ITP(4-) -> alpha-D-glucosamine 6-phosphate + H+ + IDP(3-)  (cytosol)
   Genes: CCE91559 or CCE92233
   KEGG R01964

423. Alpha-glucosidase (UF01718_C), EC 3.2.1.20
   maltotriose + H2O -> maltose + alpha-D-glucose  (cytosol)
   Genes: CCE92237 or CCE90896

424. (3.2.1.21) (UF01720_C)
   H2O + maltose -> 2 alpha-D-glucose  (cytosol)
   Genes: CCE92627

425. sucrose glucohydrolase (3.2.1.20|3.2.1.26|3.2.1.48|3.2.1.10) (UF01719_C)
   sucrose + H2O -> D-fructose + alpha-D-glucose  (cytosol)
   Genes: CCE92237 or CCE90896
   KEGG R00801|R06087

426. dATP:D-fructose 6-phosphotransferase (2.7.1.1) (UF01270_C)
   dATP(4-) + D-fructose -> dADP(3-) + beta-D-fructofuranose 6-phosphate(2-) + H+  (cytosol)
   Genes: CCE91559 or CCE92233
   KEGG R01140

427. Fructose-6-phosphate aldolase (4.1.2.13) (UF01927_C), EC 4.1.2.-
   beta-D-fructofuranose 6-phosphate(2-) <-> dihydroxyacetone + D-glyceraldehyde 3-phosphate(2-)  (cytosol)
   KEGG RXN0-313

428. glyceraldehyde 3-phosphate phosphatase (3.1.3.-) (UF01605_C)
   D-glyceraldehyde 3-phosphate(2-) + H2O -> D-glyceraldehyde + phosphate  (cytosol)

429. ITP:D-fructose 6-phosphotransferase (2.7.1.1) (UF01271_C)
   D-fructose + ITP(4-) -> beta-D-fructofuranose 6-phosphate(2-) + H+ + IDP(3-)  (cytosol)
   Genes: CCE91559 or CCE92233
   KEGG R00876

430. sucrose glucohydrolase (3.2.1.20|3.2.1.26|3.2.1.48|3.2.1.10) (UF01719_O)
   sucrose + H2O -> D-fructose + alpha-D-glucose  (extracellular)
   Genes: CCE92237 or CCE90896
   KEGG R00801|R06087

431. cellobiose glucosidase (3.2.1.21) (UF01721_C)
   cellobiose + H2O -> 2 alpha-D-glucose  (cytosol)
   Genes: CCE92627

432. Acetamide amidohydrolase (3.5.1.4) (UF01768_C)
   acetamide + H2O -> acetate + ammonium  (cytosol)
   Genes: CCE90138 or CCE90297 or CCE91908
   KEGG R00321

433. artificial 1 1 0 1 1 (UF02417_R)
   2.52112 cholesterol -> cholesterol 1g  (endoplasmic reticulum)

434. D-Aspartate:oxygen oxidoreductase (deaminating) (1.4.3.1|1.4.3.15) (UF00739_c)
   D-aspartate zwitterion + H2O + dioxygen -> hydrogen peroxide + ammonium + oxaloacetate(2-)  (cytosol)
   Genes: CCE90361

435. D-alanine:oxygen oxidoreductase (deaminating) (1.4.3.3|1.4.3.19) (UF00750_c)
   D-alanine zwitterion + H2O + dioxygen -> hydrogen peroxide + ammonium + pyruvate  (cytosol)
   Genes: CCE91850

436. Acetamide amidohydrolase (3.5.1.4) (UF01768_m)
   acetamide + H2O -> acetate + ammonium  (mitochondrion)
   Genes: CCE91908 or CCE90297 or CCE90138

437. thymidine:phosphate deoxy-D-ribosyltransferase (2.4.2.2|2.4.2.4)_0_1_1_0_0 (UF01130_m)
   thymidine + phosphate -> thymine + 2-deoxy-alpha-D-ribose 1-phosphate(2-)  (mitochondrion)

438. 2-deoxy-D-ribose 1-phosphate 1.5-phosphomutase (5.4.2.7)_0_1_1_0_0 (UF02230_m)
   2-deoxy-alpha-D-ribose 1-phosphate(2-) -> 2-deoxy-D-ribose 5-phosphate  (mitochondrion)
   Genes: CCE90186

439. dCMP aminohydrolase (3.5.4.12)_0_1_0_0_0 (UF01795_m)
   dCMP(2-) + H2O + H+ -> dUMP(2-) + ammonium  (mitochondrion)
   Genes: CCE91382

440. D-Ribulose-5-phosphate 3-epimerase (5.1.3.1)_0_1_0_0_0 (UF02158_m)
   D-ribulose 5-phosphate <-> D-xylulose 5-phosphate  (mitochondrion)
   Genes: CCE93975

441. D-ribose-5-phosphate aldose-ketose-isomerase (5.3.1.6)_0_1_0_0_0 (UF02170_m)
   D-ribulose 5-phosphate <-> aldehydo-D-ribose 5-phosphate(2-)  (mitochondrion)
   Genes: CCE92953

442. proton leakage_0_0_0_1_1 (UF02452_M)
   H+ (hi_m) -> H+ (h_m)  (mitochondrion)

443. Electron-transferring-flavoprotein:ubiquinone oxidoreductase (1.5.5.1) (UF00789_M)
   FADH2(2-) + ubiquinone-6 <-> FAD(3-) + H+ + ubiquinol-6  (mitochondrion)
   Genes: CCE94277
   KEGG R04433

444. long-chain acyl-CoA dehydrogenase (1.3.8.8|1.3.8.7|1.3.8.9) (UF00716_M)
   stearoyl-CoA(4-) + FAD(3-) + H+ -> (2E)-octadecenoyl-CoA + FADH2(2-)  (mitochondrion)
   KEGG R00392

445. alcohol dehydrogenase (1.1.1.-) (UF00005_x)
   4-hydroxybenzaldehyde + NADH(2-) + H+ -> 4-hydroxybenzyl alcohol + NAD(1-)  (peroxisome)

446. (1.2.3.-) (UF00543_x)
   4-hydroxybenzyl alcohol + dioxygen -> 4-hydroxybenzaldehyde + hydrogen peroxide  (peroxisome)